One subsystem of AGORA2 Lactococcus garvieae IPLA 31405, a genome-scale metabolic model of Lactococcus garvieae IPLA 31405, version 2.01: 5 reactions and 7 genes.
Reactions are grouped by the subsystem they have in other AGORA2 strains.

- 4 Fe2+ + 4 H+ + O2 → 4 Fe3+ + 2 H2O in the cytoplasm. Ferroxidase (EC 1.16.3.1), encoded by Y7C_RS01270.
- ATP + GTP → AMP + Guanosine 3-diphosphate 5-triphosphate + H+ in the cytoplasm. GTP diphosphokinase (EC 2.7.6.5), encoded by Y7C_RS02515 or I6G86_RS01535 or Y7C_RS03395 or Y7C_RS08600.
- ATP + Riboflavin → ADP + FMN + H+ in the cytoplasm. Riboflavin Kinase (EC 2.7.1.26), encoded by 1181234.4.1578_17_19.peg.
- ATP + FMN + H+ → FAD + Diphosphate in the cytoplasm. FMN Adenylyltransferase (EC 2.7.7.2), encoded by 1181234.4.1578_17_19.peg.
- FMN + H+ + NADH → Reduced FMN + NAD+ in the cytoplasm. FMN reductase (EC 1.5.1.29), encoded by WP_003133859.1.

Subsystem: Vitamin B2 metabolism